One subsystem of 2702.523 (emmamglass/bacterialvaginosis_interactions), a genome-scale metabolic model of Gardnerella vaginalis: 12 reactions and 12 genes.
The model file names no subsystems; reactions are grouped by the subsystem or pathway that their identifiers have in BiGG, VMH, KEGG or MetaCyc, so a group may be only a fragment of its pathway.
Gene identifiers with a prefix, such as bph:Bphy_6284, appear to be sequence matches in KEGG and can belong to other species.

reaction | equation | compartment | EC | gene rule | PMID
Creatine amidinohydrolase | Creatine + H2O -> Urea + Sarcosine | cytosol | 3.5.3.3 | bph:Bphy_6284 | -
Homoserine Dehydrogenase | L-Homoserine + NAD <-> L-Aspartate4-semialdehyde + NADH + H+ | cytosol | 1.1.1.3 | gvg:HMPREF0421_20315 | -
Homoserine Dehydrogenase | NADP + L-Homoserine <-> NADPH + H+ + L-Aspartate4-semialdehyde | cytosol | 1.1.1.3 | gvg:HMPREF0421_20315 | -
Aspartate-Semialdehyde Dehydrogenase | 4-Phospho-L-aspartate + NADPH + H+ <-> NADP + Phosphate + L-Aspartate4-semialdehyde | cytosol | 1.2.1.11 | gvg:HMPREF0421_20040 or kci:CKCE_0405 | -
ATP:L-homoserine O-phosphotransferase | ATP + L-Homoserine -> ADP + H+ + O-Phospho-L-homoserine | cytosol | 2.7.1.39 | gvg:HMPREF0421_20316 or gvg:HMPREF0421_20507 | -
O-Phospho-L-homoserine phospho-lyase (adding water) | O-Phospho-L-homoserine + H2O -> L-Threonine + Phosphate | cytosol | 4.2.3.1, 4.2.99.2 | gvh:HMPREF9231_0704 | -
Aspartate Kinase | ATP + L-Aspartate <-> ADP + 4-Phospho-L-aspartate | cytosol | 2.7.2.4 | blo:BL0493 or gvg:HMPREF0421_20042 | -
R09800 | Ectoine + H2O <-> (2S)-2-acetamido-4-aminobutanoate | cytosol | 3.5.4.44 | rsq:Rsph17025_3177 | -
L-O-Phosphoserine phosphohydrolase | phosphoserine + H2O -> Phosphate + L-Serine | cytosol | 3.1.3.3 | gvh:HMPREF9231_0776 | -
L-Serine Ammonia-Lyase | L-Serine -> NH3 + Pyruvate | cytosol | 4.2.1.13, 4.3.1.17, 4.3.1.19 | gvg:HMPREF0421_20456 | -
5,10-Methylenetetrahydrofolate:glycine hydroxymethyltransferase | 5-10-Methylenetetrahydrofolate + H2O + Glycine <-> L-Serine + Tetrahydrofolate | cytosol | 2.1.2.1 | - | -
L-Serine Hydro-Lyase [Adding 1-C-(Indol-3-Yl)Glycerol 3-Phosphate; L-Tryptophan And Glyceraldehyde-3-Phosphate-Forming] | Indoleglycerol phosphate + L-Serine <-> L-Tryptophan + H2O + Glyceraldehyde3-phosphate | cytosol | 4.2.1.20 | - | -

Subsystem: Glycine, serine and threonine metabolism